A KEGG organism pathway
Organism: Saccharomonospora viridis (Prokaryotes > Bacteria > Actinomycetota > Saccharomonospora) (part 2 of 2)
The steps and any description are KEGG's general ones. This genome's genes are matched to them by orthology.

[Further reactions]
* Oxaloacetate <=> Phosphoenolpyruvate. ITP + Oxaloacetate <=> IDP + Phosphoenolpyruvate + CO2 (R00726, EC 4.1.1.32). Catalysed by phosphoenolpyruvate carboxykinase (GTP): Svir_39080.
* Adipyl-CoA <=> 5-Carboxy-2-pentenoyl-CoA. Adipyl-CoA + FAD <=> 5-Carboxy-2-pentenoyl-CoA + FADH2 (R06943, EC 1.3.99.-). Catalysed by acyl-CoA dehydrogenase: Svir_26310.
* L-Glutamate <=> L-Glutamine. 2 L-Glutamate + NADP+ <=> L-Glutamine + 2-Oxoglutarate + NADPH + H+ (R00114, EC 1.4.1.13). Catalysed by glutamate synthase (NADPH) large chain: Svir_28040; glutamate synthase (NADPH) small chain: Svir_28030.
* L-Glutamate <=> 2-Oxoglutarate. L-Glutamate + NAD+ + H2O <=> 2-Oxoglutarate + Ammonia + NADH + H+ (R00243, EC 1.4.1.2, 1.4.1.3). Catalysed by glutamate dehydrogenase (NAD(P)+): Svir_22490; glutamate dehydrogenase: Svir_11780.
* 2-Oxoglutarate <=> Succinyl-CoA. 2-Oxoglutarate + CoA + NAD+ <=> Succinyl-CoA + CO2 + NADH + H+ (R08549, EC 1.2.1.105). Catalysed by dihydrolipoyl dehydrogenase: Svir_10500, Svir_11020; multifunctional 2-oxoglutarate metabolism enzyme: Svir_30580.
* 4-Aminobutanoate <=> Succinate semialdehyde. 4-Aminobutanoate + 2-Oxoglutarate <=> Succinate semialdehyde + L-Glutamate (R01648, EC 2.6.1.19). Catalysed by 4-aminobutyrate aminotransferase: Svir_30190.
* L-Glutamate <=> L-Glutamyl-tRNA(Glu). tRNA(Glu) + L-Glutamate + ATP <=> L-Glutamyl-tRNA(Glu) + Diphosphate + AMP (R05578, EC 6.1.1.17). Catalysed by glutamyl-tRNA synthetase: Svir_09010.
* L-Glutamyl-tRNA(Glu) <=> (S)-4-Amino-5-oxopentanoate. L-Glutamyl-tRNA(Glu) + NADPH + H+ <=> (S)-4-Amino-5-oxopentanoate + tRNA(Glu) + NADP+ (R04109, EC 1.2.1.70). Catalysed by glutamyl-tRNA reductase: Svir_02850.
* (S)-4-Amino-5-oxopentanoate <=> 5-Aminolevulinate. 5-Aminolevulinate <=> (S)-4-Amino-5-oxopentanoate (R02272, EC 5.4.3.8). Catalysed by glutamate-1-semialdehyde 2,1-aminomutase: Svir_02920.
* 5-Aminolevulinate <=> Porphobilinogen. 2 5-Aminolevulinate <=> Porphobilinogen + 2 H2O (R00036, EC 4.2.1.24). Catalysed by porphobilinogen synthase: Svir_02880.
* Porphobilinogen <=> Hydroxymethylbilane. 4 Porphobilinogen + H2O <=> Hydroxymethylbilane + 4 Ammonia (R00084, EC 2.5.1.61). Catalysed by hydroxymethylbilane synthase: Svir_02860.
* Hydroxymethylbilane <=> Uroporphyrinogen III. Hydroxymethylbilane <=> Uroporphyrinogen III + H2O (R03165, EC 4.2.1.75). Catalysed by uroporphyrinogen III methyltransferase / synthase: Svir_02870.
* Uroporphyrinogen III <=> Precorrin 2. 2 S-Adenosyl-L-methionine + Uroporphyrinogen III <=> 2 S-Adenosyl-L-homocysteine + Precorrin 2 (R03194, EC 2.1.1.107). Catalysed by uroporphyrin-III C-methyltransferase / precorrin-2 dehydrogenase / sirohydrochlorin ferrochelatase: Svir_22640; uroporphyrin-III C-methyltransferase: Svir_17730; uroporphyrinogen III methyltransferase / synthase: Svir_02870.
* Precorrin 2 <=> Sirohydrochlorin. Precorrin 2 + NAD+ <=> Sirohydrochlorin + NADH + H+ (R03947, EC 1.3.1.76). Catalysed by uroporphyrin-III C-methyltransferase / precorrin-2 dehydrogenase / sirohydrochlorin ferrochelatase: Svir_22640.
* Isocitrate <=> Glyoxylate. Isocitrate <=> Succinate + Glyoxylate (R00479, EC 4.1.3.1). Catalysed by isocitrate/methylisocitrate lyase: Svir_28360.
* Isocitrate <=> 2-Oxoglutarate. Isocitrate + NAD+ <=> 2-Oxoglutarate + CO2 + NADH + H+ (R00709, EC 1.1.1.41). Catalysed by isocitrate dehydrogenase (NAD+): Svir_14420.
* 3-Phospho-D-glycerate <=> 3-Phosphonooxypyruvate. 3-Phospho-D-glycerate + NAD+ <=> 3-Phosphonooxypyruvate + NADH + H+ (R01513, EC 1.1.1.95). Catalysed by D-3-phosphoglycerate dehydrogenase / 2-oxoglutarate reductase: Svir_08910, Svir_32100.
* D-Fructose 6-phosphate <=> D-Fructose 1,6-bisphosphate. Diphosphate + D-Fructose 6-phosphate <=> Orthophosphate + D-Fructose 1,6-bisphosphate (R00764, EC 2.7.1.90). Catalysed by ATP-dependent phosphofructokinase / diphosphate-dependent phosphofructokinase: Svir_24790.
* D-Ribose 5-phosphate <=> 5-Phospho-alpha-D-ribose 1-diphosphate. ATP + D-Ribose 5-phosphate <=> AMP + 5-Phospho-alpha-D-ribose 1-diphosphate (R01049, EC 2.7.6.1). Catalysed by ribose-phosphate pyrophosphokinase: Svir_32370.
* Hydrogen sulfide + O-Acetyl-L-serine <=> Acetate + L-Cysteine. O-Acetyl-L-serine + Hydrogen sulfide <=> L-Cysteine + Acetate (R00897, EC 2.5.1.47). Catalysed by cysteine synthase: Svir_03020.
* L-Serine <=> 5,10-Methylenetetrahydromethanopterin. L-Serine + 5,6,7,8-Tetrahydromethanopterin <=> 5,10-Methylenetetrahydromethanopterin + Glycine + H2O (R09099, EC 2.1.2.1). Catalysed by glycine hydroxymethyltransferase: Svir_13350, Svir_18800.
* 2-Phospho-D-glycerate <=> 3-Phospho-D-glycerate (R01518, EC 5.4.2.11). Catalysed by 2,3-bisphosphoglycerate-dependent phosphoglycerate mutase: Svir_02670.
* alpha-D-Glucose 6-phosphate <=> beta-D-Fructose 6-phosphate (R02740, EC 5.3.1.9). Catalysed by transaldolase / glucose-6-phosphate isomerase: Svir_15960.
* cis-1,2-Dihydroxy-4-methylcyclohexa-3,5-diene-1-carboxylate <=> 4-Methylcatechol. cis-1,2-Dihydroxy-4-methylcyclohexa-3,5-diene-1-carboxylate + NADP+ <=> 4-Methylcatechol + CO2 + NADPH + H+ (R05293, EC 1.3.1.67). Catalysed by dihydroxycyclohexadiene carboxylate dehydrogenase: Svir_19240.
* Homogentisate <=> 4-Maleylacetoacetate. Homogentisate + Oxygen <=> 4-Maleylacetoacetate (R02519, EC 1.13.11.5). Catalysed by homogentisate 1,2-dioxygenase: Svir_07000, Svir_18910.
* 2,5-Dihydroxybenzoate <=> Maleylpyruvate. 2,5-Dihydroxybenzoate + Oxygen <=> Maleylpyruvate (R02656, EC 1.13.11.4). Catalysed by gentisate 1,2-dioxygenase: Svir_20700.
* Maleylpyruvate <=> 3-Fumarylpyruvate (R03868, EC 5.2.1.4). Catalysed by maleylpyruvate isomerase: Svir_20680.
* 3-Fumarylpyruvate <=> Fumarate + Pyruvate. 3-Fumarylpyruvate + H2O <=> Fumarate + Pyruvate (R01085, EC 3.7.1.5). Catalysed by acylpyruvate hydrolase: Svir_20690.
* 3,4-Dihydroxybenzoate <=> 3-Carboxy-cis,cis-muconate. 3,4-Dihydroxybenzoate + Oxygen <=> 3-Carboxy-cis,cis-muconate (R01631, EC 1.13.11.3). Catalysed by protocatechuate 3,4-dioxygenase, alpha subunit: Svir_13020; protocatechuate 3,4-dioxygenase, beta subunit: Svir_13010.
* 3,4-Dihydroxybenzoate <=> 4-Carboxy-2-hydroxymuconate semialdehyde. 3,4-Dihydroxybenzoate + Oxygen <=> 4-Carboxy-2-hydroxymuconate semialdehyde (R01632, EC 1.13.11.8). Catalysed by protocatechuate 4,5-dioxygenase, alpha chain: Svir_38370; protocatechuate 4,5-dioxygenase, beta chain: Svir_38360.
* Formate <=> CO2. Formate + NAD+ <=> H+ + CO2 + NADH (R00519, EC 1.17.1.9). Catalysed by formate dehydrogenase major subunit: Svir_19190; formate dehydrogenase iron-sulfur subunit: Svir_19180.
* 4-Hydroxybenzoate <=> 3,4-Dihydroxybenzoate. 4-Hydroxybenzoate + Oxygen + NADPH + H+ <=> 3,4-Dihydroxybenzoate + NADP+ + H2O (R01298, EC 1.14.13.2). Catalysed by p-hydroxybenzoate 3-monooxygenase: Svir_26690.
* 3-Hydroxybenzoate <=> 2,5-Dihydroxybenzoate. 3-Hydroxybenzoate + Oxygen + NADH + H+ <=> 2,5-Dihydroxybenzoate + NAD+ + H2O (R02589, EC 1.14.13.24). Catalysed by 3-hydroxybenzoate 6-monooxygenase: Svir_20710.
* Formaldehyde <=> Formate. Formaldehyde + NAD+ + H2O <=> Formate + NADH + H+ (R00604, EC 1.2.1.46). Catalysed by glutathione-independent formaldehyde dehydrogenase: Svir_26960.
* 3-Hydroxybenzaldehyde <=> 3-Hydroxybenzoate. 3-Hydroxybenzaldehyde + NAD+ + H2O <=> 3-Hydroxybenzoate + NADH + H+ (R07667, EC 1.2.1.28). Catalysed by benzaldehyde dehydrogenase (NAD): Svir_20250.
* 4-Hydroxybenzaldehyde <=> 4-Hydroxybenzoate. 4-Hydroxybenzaldehyde + NAD+ + H2O <=> 4-Hydroxybenzoate + NADH + H+ (R01293, EC 1.2.1.28). Catalysed by benzaldehyde dehydrogenase (NAD): Svir_20250.
* D-Gluconic acid <=> 6-Phospho-D-gluconate. ATP + D-Gluconic acid <=> ADP + 6-Phospho-D-gluconate (R01737, EC 2.7.1.12). Catalysed by gluconokinase: Svir_24180.
* L-Aspartate 4-semialdehyde <=> (2S,4S)-4-Hydroxy-2,3,4,5-tetrahydrodipicolinate. L-Aspartate 4-semialdehyde + Pyruvate <=> (2S,4S)-4-Hydroxy-2,3,4,5-tetrahydrodipicolinate + H2O (R10147, EC 4.3.3.7). Catalysed by 4-hydroxy-tetrahydrodipicolinate synthase: Svir_25250.
* Ectoine <=> 5-Hydroxyectoine. Ectoine + 2-Oxoglutarate + Oxygen <=> 5-Hydroxyectoine + Succinate + CO2 (R08050, EC 1.14.11.55). Catalysed by ectoine hydroxylase: Svir_34780.
* 3-Hydroxypimeloyl-CoA <=> 3-Oxopimeloyl-CoA. 3-Hydroxypimeloyl-CoA + NAD+ <=> 3-Oxopimeloyl-CoA + NADH + H+ (R05305, EC 1.1.1.35). Catalysed by 3-hydroxyacyl-CoA dehydrogenase / enoyl-CoA hydratase / 3-hydroxybutyryl-CoA epimerase: Svir_30240.
* Xanthine <=> Urate. Xanthine + NAD+ + H2O <=> Urate + NADH + H+ (R02103, EC 1.17.1.4). Catalysed by xanthine dehydrogenase YagR molybdenum-binding subunit: Svir_27170; xanthine dehydrogenase YagS FAD-binding subunit: Svir_27160; xanthine dehydrogenase YagT iron-sulfur-binding subunit: Svir_27150.
* Ammonia <=> L-Glutamine. ATP + L-Glutamate + Ammonia <=> ADP + Orthophosphate + L-Glutamine (R00253, EC 6.3.1.2). Catalysed by glutamine synthetase: Svir_07430, Svir_07500.
* Acrylic acid <=> Propenoyl-CoA. Acetyl-CoA + Acrylic acid <=> Acetate + Propenoyl-CoA (R05509, EC 2.8.3.12). Catalysed by glutaconate CoA-transferase, subunit A: Svir_12980; glutaconate CoA-transferase, subunit B: Svir_12990.
* Acrylic acid <=> Acrylamide. Acrylic acid + Ammonia <=> Acrylamide + H2O (R05551, EC 3.5.1.4). Catalysed by amidase: Svir_03450, Svir_20980.
* O-Succinyl-L-homoserine + Hydrogen sulfide <=> L-Homocysteine + Succinate (R01288, EC 2.5.1.48). Catalysed by cystathionine gamma-synthase: Svir_31860.
* Thiosulfate <=> Sulfite. Thiosulfate + Cyanide ion <=> Sulfite + Thiocyanate (R01931, EC 2.8.1.1). Catalysed by thiosulfate/3-mercaptopyruvate sulfurtransferase: Svir_27500, Svir_37710.
* Parapyruvate <=> Pyruvate. Parapyruvate <=> 2 Pyruvate (R00008, EC 4.1.3.17). Catalysed by 4-hydroxy-4-methyl-2-oxoglutarate aldolase: Svir_38400.
* D-Glucose 1-phosphate <=> UDP-glucose. UTP + D-Glucose 1-phosphate <=> Diphosphate + UDP-glucose (R00289, EC 2.7.7.9). Catalysed by UTP--glucose-1-phosphate uridylyltransferase: Svir_32670.
* UDP-glucose <=> UDP-glucuronate. UDP-glucose + H2O + 2 NAD+ <=> UDP-glucuronate + 2 NADH + 2 H+ (R00286, EC 1.1.1.22). Catalysed by UDPglucose 6-dehydrogenase: Svir_11200.
* 4-Carboxy-4-hydroxy-2-oxoadipate <=> Pyruvate + Oxaloacetate. 4-Carboxy-4-hydroxy-2-oxoadipate <=> Oxaloacetate + Pyruvate (R00350, EC 4.1.3.17). Catalysed by 4-hydroxy-4-methyl-2-oxoglutarate aldolase: Svir_38400.
* O-Phospho-L-serine <=> L-Serine. O-Phospho-L-serine + H2O <=> L-Serine + Orthophosphate (R00582, EC 3.1.3.3). Catalysed by phosphoserine phosphatase: Svir_29300.
* Ethanol <=> Acetaldehyde. Ethanol + NAD+ <=> Acetaldehyde + NADH + H+ (R00754, EC 1.1.1.1). Catalysed by alcohol dehydrogenase, propanol-preferring: Svir_17940.
* D-Fructose 1-phosphate <=> Glycerone phosphate. D-Fructose 1-phosphate <=> Glycerone phosphate + D-Glyceraldehyde (R02568, EC 4.1.2.13). Catalysed by fructose-bisphosphate aldolase, class II: Svir_16610, Svir_38240.
* alpha-D-Glucose <=> beta-D-Glucose (R01602, EC 5.1.3.3). Catalysed by aldose 1-epimerase: Svir_33650.
* beta-D-Glucose <=> beta-D-Glucose 6-phosphate. ATP + beta-D-Glucose <=> ADP + beta-D-Glucose 6-phosphate (R01600, EC 2.7.1.2). Catalysed by glucokinase: Svir_16630, Svir_24860.
* beta-D-Glucose <=> beta-D-Glucose 6-phosphate. Polyphosphate + beta-D-Glucose <=> Polyphosphate + beta-D-Glucose 6-phosphate (R02187, EC 2.7.1.63). Catalysed by polyphosphate glucokinase: Svir_24320.
* alpha-D-Glucose <=> alpha-D-Glucose 6-phosphate. ATP + alpha-D-Glucose <=> ADP + alpha-D-Glucose 6-phosphate (R01786, EC 2.7.1.2). Catalysed by glucokinase: Svir_16630, Svir_24860.
* alpha-D-Glucose <=> alpha-D-Glucose 6-phosphate. Polyphosphate + alpha-D-Glucose <=> Polyphosphate + alpha-D-Glucose 6-phosphate (R02189, EC 2.7.1.63). Catalysed by polyphosphate glucokinase: Svir_24320.
* Benzoyl phosphate <=> Benzoate. Benzoyl phosphate + H2O <=> Benzoate + Orthophosphate (R01421, EC 3.6.1.7). Catalysed by acylphosphatase: Svir_09560.
* Cholesterol <=> Cholest-4-en-3-one. Cholesterol + Oxygen <=> Cholest-4-en-3-one + Hydrogen peroxide (R01459, EC 1.1.3.6). Catalysed by cholesterol oxidase: Svir_04760, Svir_13500, Svir_30650.
* D-Glucuronate <=> D-Fructuronate (R01482, EC 5.3.1.12). Catalysed by glucuronate isomerase: Svir_07080.
* Pyridoxine <=> Pyridoxal. Pyridoxine + NADP+ <=> Pyridoxal + NADPH + H+ (R01708, EC 1.1.1.65). Catalysed by pyridoxine 4-dehydrogenase: Svir_19120.
* Pyridoxamine <=> Pyridoxal. Pyridoxamine + H2O + Oxygen <=> Pyridoxal + Ammonia + Hydrogen peroxide (R01710, EC 1.4.3.5). Catalysed by pyridoxamine 5'-phosphate oxidase: Svir_33810.
* Pyridoxine <=> Pyridoxal. Pyridoxine + Oxygen <=> Pyridoxal + Hydrogen peroxide (R01711, EC 1.4.3.5). Catalysed by pyridoxamine 5'-phosphate oxidase: Svir_33810.
* L-Homoserine <=> O-Phospho-L-homoserine. ATP + L-Homoserine <=> ADP + O-Phospho-L-homoserine (R01771, EC 2.7.1.39). Catalysed by homoserine kinase: Svir_29940.
* O-Phospho-L-homoserine <=> L-Threonine. O-Phospho-L-homoserine + H2O <=> L-Threonine + Orthophosphate (R01466, EC 4.2.3.1). Catalysed by threonine synthase: Svir_12610, Svir_29950.
* L-Threonine <=> Glycine. L-Threonine <=> Glycine + Acetaldehyde (R00751, EC 4.1.2.48). Catalysed by threonine aldolase: Svir_38080.
* L-Homoserine <=> L-Aspartate 4-semialdehyde. L-Homoserine + NAD+ <=> L-Aspartate 4-semialdehyde + NADH + H+ (R01773, EC 1.1.1.3). Catalysed by homoserine dehydrogenase: Svir_29960.
* L-Homoserine <=> L-Aspartate 4-semialdehyde. L-Homoserine + NADP+ <=> L-Aspartate 4-semialdehyde + NADPH + H+ (R01775, EC 1.1.1.3). Catalysed by homoserine dehydrogenase: Svir_29960.
* L-Homoserine <=> O-Succinyl-L-homoserine. Succinyl-CoA + L-Homoserine <=> CoA + O-Succinyl-L-homoserine (R01777, EC 2.3.1.46). Catalysed by homoserine O-acetyltransferase/O-succinyltransferase: Svir_13740.
* Androsta-1,4-diene-3,17-dione <=> 9alpha-Hydroxyandrosta-1,4-diene-3,17-dione. Androsta-1,4-diene-3,17-dione + 2 Reduced ferredoxin + 2 H+ + Oxygen <=> 9alpha-Hydroxyandrosta-1,4-diene-3,17-dione + 2 Oxidized ferredoxin + H2O (R09860, EC 1.14.15.30). Catalysed by 3-ketosteroid 9alpha-monooxygenase subunit B: Svir_18640.
* D-Mannonate <=> D-Fructuronate. D-Mannonate + NAD+ <=> D-Fructuronate + NADH + H+ (R02454, EC 1.1.1.57). Catalysed by fructuronate reductase: Svir_07170.
* N-Succinyl-LL-2,6-diaminoheptanedioate <=> LL-2,6-Diaminoheptanedioate. N-Succinyl-LL-2,6-diaminoheptanedioate + H2O <=> Succinate + LL-2,6-Diaminoheptanedioate (R02734, EC 3.5.1.18). Catalysed by succinyl-diaminopimelate desuccinylase: Svir_06290.
* LL-2,6-Diaminoheptanedioate <=> meso-2,6-Diaminoheptanedioate (R02735, EC 5.1.1.7). Catalysed by diaminopimelate epimerase: Svir_27640.
* meso-2,6-Diaminoheptanedioate <=> L-Lysine. meso-2,6-Diaminoheptanedioate <=> L-Lysine + CO2 (R00451, EC 4.1.1.20). Catalysed by diaminopimelate decarboxylase: Svir_29970.
* Vanillate <=> 3,4-Dihydroxybenzoate. Vanillate + Oxygen + NADH + H+ <=> 3,4-Dihydroxybenzoate + NAD+ + H2O + Formaldehyde (R05274, EC 1.14.13.82). Catalysed by vanillate monooxygenase: Svir_26080; vanillate monooxygenase ferredoxin subunit: Svir_26070.
* Vanillate <=> 3,4-Dihydroxybenzoate. Vanillate + Tetrahydrofolate <=> 3,4-Dihydroxybenzoate + 5-Methyltetrahydrofolate (R10136, EC 2.1.1.341). Catalysed by vanillate/3-O-methylgallate O-demethylase: Svir_11650, Svir_33030.
* L-Fuculose 1-phosphate <=> (S)-Lactaldehyde + Glycerone phosphate. L-Fuculose 1-phosphate <=> Glycerone phosphate + (S)-Lactaldehyde (R02262, EC 4.1.2.17). Catalysed by L-fuculose-phosphate aldolase: Svir_32120.
* 2-Carboxy-2,5-dihydro-5-oxofuran-2-acetate <=> 3-Carboxy-cis,cis-muconate (R03307, EC 5.5.1.2). Catalysed by 3-carboxy-cis,cis-muconate cycloisomerase: Svir_13030.
* 2-Carboxy-2,5-dihydro-5-oxofuran-2-acetate <=> 2-Oxo-2,3-dihydrofuran-5-acetate. 2-Carboxy-2,5-dihydro-5-oxofuran-2-acetate <=> 2-Oxo-2,3-dihydrofuran-5-acetate + CO2 (R03470, EC 4.1.1.44). Catalysed by 4-carboxymuconolactone decarboxylase: Svir_13050.
* D-Allose 6-phosphate <=> D-Allulose 6-phosphate (R09030, EC 5.3.1.6). Catalysed by ribose 5-phosphate isomerase B: Svir_11900, Svir_28680, Svir_32090.
* 3-Hydroxy-3-(4-methylpent-3-en-1-yl)glutaryl-CoA <=> 7-Methyl-3-oxo-6-octenoyl-CoA. 3-Hydroxy-3-(4-methylpent-3-en-1-yl)glutaryl-CoA <=> 7-Methyl-3-oxo-6-octenoyl-CoA + Acetate (R08090, EC 4.1.3.4). Catalysed by hydroxymethylglutaryl-CoA lyase: Svir_05920.
* (2E)-5-Methylhexa-2,4-dienoyl-CoA <=> 3-Hydroxy-5-methylhex-4-enoyl-CoA. (2E)-5-Methylhexa-2,4-dienoyl-CoA + H2O <=> 3-Hydroxy-5-methylhex-4-enoyl-CoA (R08093, EC 4.2.1.17). Catalysed by enoyl-CoA hydratase: Svir_28460; 3-hydroxyacyl-CoA dehydrogenase / enoyl-CoA hydratase / 3-hydroxybutyryl-CoA epimerase: Svir_30240.
* 3-Hydroxy-5-methylhex-4-enoyl-CoA <=> 5-Methyl-3-oxo-4-hexenoyl-CoA. 3-Hydroxy-5-methylhex-4-enoyl-CoA + NAD+ <=> 5-Methyl-3-oxo-4-hexenoyl-CoA + NADH + H+ (R08094, EC 1.1.1.35). Catalysed by 3-hydroxyacyl-CoA dehydrogenase / enoyl-CoA hydratase / 3-hydroxybutyryl-CoA epimerase: Svir_30240.
* O-Phospho-L-serine <=> 3-Phosphonooxypyruvate. O-Phospho-L-serine + 2-Oxoglutarate <=> 3-Phosphonooxypyruvate + L-Glutamate (R04173, EC 2.6.1.52). Catalysed by phosphoserine aminotransferase: Svir_33860.
* 2,3,4,5-Tetrahydrodipicolinate <=> (2S,4S)-4-Hydroxy-2,3,4,5-tetrahydrodipicolinate. 2,3,4,5-Tetrahydrodipicolinate + NAD+ + H2O <=> (2S,4S)-4-Hydroxy-2,3,4,5-tetrahydrodipicolinate + NADH + H+ (R04198, EC 1.17.1.8). Catalysed by 4-hydroxy-tetrahydrodipicolinate reductase: Svir_14710.
* 2,3,4,5-Tetrahydrodipicolinate <=> (2S,4S)-4-Hydroxy-2,3,4,5-tetrahydrodipicolinate. 2,3,4,5-Tetrahydrodipicolinate + NADP+ + H2O <=> (2S,4S)-4-Hydroxy-2,3,4,5-tetrahydrodipicolinate + NADPH + H+ (R04199, EC 1.17.1.8). Catalysed by 4-hydroxy-tetrahydrodipicolinate reductase: Svir_14710.
* Protoanemonin <=> cis-Acetylacrylate. Protoanemonin + H2O <=> cis-Acetylacrylate (R05510, EC 3.1.1.45). Catalysed by carboxymethylenebutenolidase: Svir_01840, Svir_07760.
* 2,3,4,5-Tetrahydrodipicolinate <=> N-Succinyl-2-L-amino-6-oxoheptanedioate. Succinyl-CoA + 2,3,4,5-Tetrahydrodipicolinate + H2O <=> CoA + N-Succinyl-2-L-amino-6-oxoheptanedioate (R04365, EC 2.3.1.117). Catalysed by 2,3,4,5-tetrahydropyridine-2,6-dicarboxylate N-succinyltransferase: Svir_06270.
* N-Succinyl-LL-2,6-diaminoheptanedioate <=> N-Succinyl-2-L-amino-6-oxoheptanedioate. N-Succinyl-LL-2,6-diaminoheptanedioate + 2-Oxoglutarate <=> N-Succinyl-2-L-amino-6-oxoheptanedioate + L-Glutamate (R04475, EC 2.6.1.17). Catalysed by acetylornithine/N-succinyldiaminopimelate aminotransferase: Svir_25600; N-succinyldiaminopimelate aminotransferase: Svir_02410.
* cis-4-Carboxymethylenebut-2-en-4-olide <=> 2-Maleylacetate. cis-4-Carboxymethylenebut-2-en-4-olide + H2O <=> 2-Maleylacetate (R03893, EC 3.1.1.45). Catalysed by carboxymethylenebutenolidase: Svir_01840, Svir_07760.
* 1,2-Dichloroethane <=> 2-Chloroethanol. 1,2-Dichloroethane + H2O <=> 2-Chloroethanol + Hydrochloric acid (R05284, EC 3.8.1.5). Catalysed by haloalkane dehalogenase: Svir_01260.
* Chloroacetaldehyde <=> Chloroacetic acid. Chloroacetaldehyde + NAD+ + H2O <=> Chloroacetic acid + NADH + H+ (R05286, EC 1.2.1.3). Catalysed by aldehyde dehydrogenase (NAD+): Svir_05500, Svir_17840.
* trans-1,3-Dichloropropene <=> trans-3-Chloro-2-propene-1-ol. trans-1,3-Dichloropropene + H2O <=> trans-3-Chloro-2-propene-1-ol + Hydrochloric acid (R05367, EC 3.8.1.5). Catalysed by haloalkane dehalogenase: Svir_01260.
* trans-3-Chloro-2-propene-1-ol <=> trans-3-Chloroallyl aldehyde. trans-3-Chloro-2-propene-1-ol + NAD+ <=> trans-3-Chloroallyl aldehyde + NADH + H+ (R05233, EC 1.1.1.1). Catalysed by alcohol dehydrogenase, propanol-preferring: Svir_17940.
* trans-3-Chloroallyl aldehyde <=> trans-3-Chloroacrylic acid. trans-3-Chloroallyl aldehyde + H2O <=> trans-3-Chloroacrylic acid + 2 H+ (R05237, EC 1.2.1.3). Catalysed by aldehyde dehydrogenase (NAD+): Svir_05500, Svir_17840.
* cis-1,3-Dichloropropene <=> cis-3-Chloro-2-propene-1-ol. cis-1,3-Dichloropropene + H2O <=> cis-3-Chloro-2-propene-1-ol + Hydrochloric acid (R05368, EC 3.8.1.5). Catalysed by haloalkane dehalogenase: Svir_01260.
* cis-3-Chloro-2-propene-1-ol <=> cis-3-Chloroallyl aldehyde. cis-3-Chloro-2-propene-1-ol + NAD+ <=> cis-3-Chloroallyl aldehyde + NADH + H+ (R05234, EC 1.1.1.1). Catalysed by alcohol dehydrogenase, propanol-preferring: Svir_17940.
* cis-3-Chloroallyl aldehyde <=> cis-3-Chloroacrylic acid. cis-3-Chloroallyl aldehyde + H2O <=> cis-3-Chloroacrylic acid + 2 H+ (R05238, EC 1.2.1.3). Catalysed by aldehyde dehydrogenase (NAD+): Svir_05500, Svir_17840.
* 1,3,4,6-Tetrachloro-1,4-cyclohexadiene <=> 2,4,5-Trichloro-2,5-cyclohexadiene-1-ol. 1,3,4,6-Tetrachloro-1,4-cyclohexadiene + H2O <=> 2,4,5-Trichloro-2,5-cyclohexadiene-1-ol + Hydrochloric acid (R05369, EC 3.8.1.5). Catalysed by haloalkane dehalogenase: Svir_01260.
* 2,4,5-Trichloro-2,5-cyclohexadiene-1-ol <=> 2,5-Dichloro-2,5-cyclohexadiene-1,4-diol. 2,4,5-Trichloro-2,5-cyclohexadiene-1-ol + H2O <=> 2,5-Dichloro-2,5-cyclohexadiene-1,4-diol + Hydrochloric acid (R05370, EC 3.8.1.5). Catalysed by haloalkane dehalogenase: Svir_01260.
* 3-(3-Hydroxyphenyl)propanoic acid <=> 3-(2,3-Dihydroxyphenyl)propanoate. 3-(3-Hydroxyphenyl)propanoic acid + Oxygen + NADH + H+ <=> 3-(2,3-Dihydroxyphenyl)propanoate + H2O + NAD+ (R06786, EC 1.14.13.127). Catalysed by 3-(3-hydroxy-phenyl)propionate hydroxylase: Svir_18980.
* Phenylpropanoate <=> cis-3-(Carboxy-ethyl)-3,5-cyclo-hexadiene-1,2-diol. Phenylpropanoate + Oxygen + NADH + H+ <=> cis-3-(Carboxy-ethyl)-3,5-cyclo-hexadiene-1,2-diol + NAD+ (R06782, EC 1.14.12.19). Catalysed by 3-phenylpropionate/trans-cinnamate dioxygenase ferredoxin reductase component: Svir_17830, Svir_18760; 3-phenylpropionate/trans-cinnamate dioxygenase ferredoxin component: Svir_18750.
* 4-Chlorocatechol <=> 3-Chloro-cis,cis-muconate. 4-Chlorocatechol + Oxygen <=> 3-Chloro-cis,cis-muconate (R04258, EC 1.13.11.1). Catalysed by catechol 1,2-dioxygenase: Svir_19220.
* cis-2-Chloro-4-carboxymethylenebut-2-en-1,4-olide <=> 2-Chloromaleylacetate. cis-2-Chloro-4-carboxymethylenebut-2-en-1,4-olide + H2O <=> 2-Chloromaleylacetate (R05511, EC 3.1.1.45). Catalysed by carboxymethylenebutenolidase: Svir_01840, Svir_07760.
* trans-4-Carboxymethylenebut-2-en-4-olide <=> 2-Maleylacetate. trans-4-Carboxymethylenebut-2-en-4-olide + H2O <=> 2-Maleylacetate (R06838, EC 3.1.1.45). Catalysed by carboxymethylenebutenolidase: Svir_01840, Svir_07760.
* Urea-1-carboxylate <=> CO2. Urea-1-carboxylate + H2O <=> 2 CO2 + 2 Ammonia (R00005, EC 3.5.1.54). Catalysed by allophanate hydrolase: Svir_25110.
* D-Mannonate <=> 2-Dehydro-3-deoxy-D-gluconate. D-Mannonate <=> 2-Dehydro-3-deoxy-D-gluconate + H2O (R05606, EC 4.2.1.8). Catalysed by mannonate dehydratase: Svir_07140.
* Trimethylamine N-oxide <=> Trimethylamine. Trimethylamine + NADPH + H+ + Oxygen <=> Trimethylamine N-oxide + NADP+ + H2O (R05623, EC 1.14.13.148). Catalysed by trimethylamine monooxygenase: Svir_30590.
* 2,5-Dichloro-carboxymethylenebut-2-en-4-olide <=> 2,5-Dichloro-4-oxohex-2-enedioate. 2,5-Dichloro-carboxymethylenebut-2-en-4-olide + H2O <=> 2,5-Dichloro-4-oxohex-2-enedioate (R06835, EC 3.1.1.45). Catalysed by carboxymethylenebutenolidase: Svir_01840, Svir_07760.
* 1-Hydroxymethylnaphthalene <=> 1-Naphthaldehyde. 1-Hydroxymethylnaphthalene + NAD+ <=> 1-Naphthaldehyde + NADH + H+ (R06917, EC 1.1.1.1). Catalysed by alcohol dehydrogenase, propanol-preferring: Svir_17940.
* (2-Naphthyl)methanol <=> 2-Naphthaldehyde. (2-Naphthyl)methanol + NAD+ <=> 2-Naphthaldehyde + NADH + H+ (R06927, EC 1.1.1.1). Catalysed by alcohol dehydrogenase, propanol-preferring: Svir_17940.
* 2-Phenylacetamide <=> Phenylacetic acid. 2-Phenylacetamide + H2O <=> Phenylacetic acid + Ammonia (R02540, EC 3.5.1.4). Catalysed by amidase: Svir_03450, Svir_20980.
* Phenylacetonitrile <=> Phenylacetic acid. Phenylacetonitrile + 2 H2O <=> Phenylacetic acid + Ammonia (R07855, EC 3.5.5.1). Catalysed by nitrilase: Svir_19670.
* beta-1,2,3,4,5,6-Hexachlorocyclohexane <=> beta-2,3,4,5,6-Pentachlorocyclohexanol. beta-1,2,3,4,5,6-Hexachlorocyclohexane + H2O <=> beta-2,3,4,5,6-Pentachlorocyclohexanol + Hydrochloric acid (R07669, EC 3.8.1.5). Catalysed by haloalkane dehalogenase: Svir_01260.
* beta-2,3,4,5,6-Pentachlorocyclohexanol <=> beta-2,3,5,6-Tetrachloro-1,4-cyclohexanediol. beta-2,3,4,5,6-Pentachlorocyclohexanol + H2O <=> beta-2,3,5,6-Tetrachloro-1,4-cyclohexanediol + Hydrochloric acid (R07670, EC 3.8.1.5). Catalysed by haloalkane dehalogenase: Svir_01260.
* Benzonitrile <=> Benzoate. Benzonitrile + 2 H2O <=> Benzoate + Ammonia (R05591, EC 3.5.5.1). Catalysed by nitrilase: Svir_19670.
* Benzamide <=> Benzoate. Benzamide + H2O <=> Benzoate + Ammonia (R05590, EC 3.5.1.4). Catalysed by amidase: Svir_03450, Svir_20980.
* 2,4-Diamino-6-nitrotoluene <=> 2,4-Diamino-6-hydroxylaminotoluene (R08034, EC 1.12.99.6). Catalysed by hydrogenase large subunit: Svir_08120; hydrogenase small subunit: Svir_08110.
* Links (R)-(+)-Citronellal and Citronellate. (R)-(+)-Citronellal + NAD+ + H2O <=> Citronellate + NADH + H+ (R08087, EC 1.2.1.-). Catalysed by citronellol/citronellal dehydrogenase: Svir_16540.
* Links (S)-(-)-Citronellal and Citronellate. (S)-(-)-Citronellal + NAD+ + H2O <=> Citronellate + NADH + H+ (R08096, EC 1.2.1.-). Catalysed by citronellol/citronellal dehydrogenase: Svir_16540.
* 3-Fluorocatechol <=> 2-Fluoro-cis,cis-muconate. 3-Fluorocatechol + Oxygen <=> 2-Fluoro-cis,cis-muconate (R08114, EC 1.13.11.1). Catalysed by catechol 1,2-dioxygenase: Svir_19220.
* 5-Fluoromuconolactone <=> 2-Maleylacetate. 5-Fluoromuconolactone + H2O <=> 2-Maleylacetate + Hydrofluoric acid (R08120, EC 3.1.1.45). Catalysed by carboxymethylenebutenolidase: Svir_01840, Svir_07760.
* 4-Fluorocatechol <=> 3-Fluoro-cis,cis-muconate. 4-Fluorocatechol + Oxygen <=> 3-Fluoro-cis,cis-muconate (R08115, EC 1.13.11.1). Catalysed by catechol 1,2-dioxygenase: Svir_19220.
* 4-Fluoromuconolactone <=> 2-Maleylacetate. 4-Fluoromuconolactone + H2O <=> 2-Maleylacetate + Hydrofluoric acid (R08121, EC 3.1.1.45). Catalysed by carboxymethylenebutenolidase: Svir_01840, Svir_07760.
* 3-Fluorocyclohexadiene-cis,cis-1,2-diol-1-carboxylate <=> 3-Fluorocatechol. 3-Fluorocyclohexadiene-cis,cis-1,2-diol-1-carboxylate + NAD+ <=> 3-Fluorocatechol + NADH + CO2 + H+ (R08111, EC 1.3.1.25). Catalysed by dihydroxycyclohexadiene carboxylate dehydrogenase: Svir_19240.
* 5-Fluorocyclohexadiene-cis,cis-1,2-diol-1-carboxylate <=> 4-Fluorocatechol. 5-Fluorocyclohexadiene-cis,cis-1,2-diol-1-carboxylate + NAD+ <=> 4-Fluorocatechol + NADH + CO2 + H+ (R08112, EC 1.3.1.25). Catalysed by dihydroxycyclohexadiene carboxylate dehydrogenase: Svir_19240.
* 4-Fluorocyclohexadiene-cis,cis-1,2-diol-1-carboxylate <=> 4-Fluorocatechol. 4-Fluorocyclohexadiene-cis,cis-1,2-diol-1-carboxylate + NAD+ <=> 4-Fluorocatechol + NADH + CO2 + H+ (R08113, EC 1.3.1.25). Catalysed by dihydroxycyclohexadiene carboxylate dehydrogenase: Svir_19240.
* Tetrachlorocatechol <=> Tetrachloro-cis,cis-muconate. Tetrachlorocatechol + Oxygen <=> Tetrachloro-cis,cis-muconate (R09134, EC 1.13.11.1). Catalysed by catechol 1,2-dioxygenase: Svir_19220.
* 2,3,5-Trichlorodienelactone <=> 2,3,5-Trichloromaleylacetate. 2,3,5-Trichlorodienelactone + H2O <=> 2,3,5-Trichloromaleylacetate (R09136, EC 3.1.1.45). Catalysed by carboxymethylenebutenolidase: Svir_01840, Svir_07760.
* 3-Chloro-2-methyldienelactone <=> 3-Chloro-2-methylmaleylacetate. 3-Chloro-2-methyldienelactone + H2O <=> 3-Chloro-2-methylmaleylacetate (R09220, EC 3.1.1.45). Catalysed by carboxymethylenebutenolidase: Svir_01840, Svir_07760.
* 2-Chloro-5-methyl-cis-dienelactone <=> 2-Chloro-5-methylmaleylacetate. 2-Chloro-5-methyl-cis-dienelactone + H2O <=> 2-Chloro-5-methylmaleylacetate (R09222, EC 3.1.1.45). Catalysed by carboxymethylenebutenolidase: Svir_01840, Svir_07760.
* 3-O-Methylgallate <=> 2-Pyrone-4,6-dicarboxylate. 3-O-Methylgallate + Oxygen <=> 2-Pyrone-4,6-dicarboxylate + Methanol (R04280, EC 1.13.11.8). Catalysed by protocatechuate 4,5-dioxygenase, alpha chain: Svir_38370; protocatechuate 4,5-dioxygenase, beta chain: Svir_38360.
* 3-O-Methylgallate <=> Gallate. 3-O-Methylgallate + Tetrahydrofolate <=> Gallate + 5-Methyltetrahydrofolate (R09271, EC 2.1.1.341). Catalysed by vanillate/3-O-methylgallate O-demethylase: Svir_11650, Svir_33030.
* Gallate <=> (1E)-4-Oxobut-1-ene-1,2,4-tricarboxylate. Gallate + Oxygen <=> (1E)-4-Oxobut-1-ene-1,2,4-tricarboxylate (R09565, EC 1.13.11.8). Catalysed by protocatechuate 4,5-dioxygenase, alpha chain: Svir_38370; protocatechuate 4,5-dioxygenase, beta chain: Svir_38360.
* 3-O-Methylgallate <=> 4-Carboxy-2-hydroxy-6-methoxy-6-oxohexa-2,4-dienoate. 3-O-Methylgallate + Oxygen <=> 4-Carboxy-2-hydroxy-6-methoxy-6-oxohexa-2,4-dienoate (R09272, EC 1.13.11.8). Catalysed by protocatechuate 4,5-dioxygenase, alpha chain: Svir_38370; protocatechuate 4,5-dioxygenase, beta chain: Svir_38360.
* Links beta-Citronellol and (R)-(+)-Citronellal. beta-Citronellol + NAD+ <=> (R)-(+)-Citronellal + NADH + H+ (R10125, EC 1.1.1.-). Catalysed by citronellol/citronellal dehydrogenase: Svir_16540.
* Links (-)-Citronellol and (S)-(-)-Citronellal. (-)-Citronellol + NAD+ <=> (S)-(-)-Citronellal + NADH + H+ (R10126, EC 1.1.1.-). Catalysed by citronellol/citronellal dehydrogenase: Svir_16540.
* Methanesulfonic acid <=> Sulfite. Methanesulfonic acid + Reduced FMN + Oxygen <=> FMN + Sulfite + H2O + Formaldehyde (R10206, EC 1.14.14.34, 1.14.14.5). Catalysed by FMN reductase: Svir_26140, Svir_30480, Svir_36310.

[Other genes on the map]
* Svir_17820: ferredoxin [K04755]
* Svir_26730: enoyl-CoA hydratase/carnithine racemase [K18383; EC 4.1.2.61]

Name of this pathway: Microbial metabolism in diverse environments - Saccharomonospora viridis
KEGG pathway svi01120

[Modules complete in this genome]
* Ectoine biosynthesis, aspartate => ectoine (M00033)
* Pentose phosphate pathway (Pentose phosphate cycle) (M00004)
* Pentose phosphate pathway, oxidative phase, glucose-6P => ribulose-5P (M00006)
* Pentose phosphate pathway, non-oxidative phase, fructose-6P => ribose-5P (M00007)
* Entner-Doudoroff pathway, glucose-6P => glyceraldehyde-3P + pyruvate (M00008)
